Cardiolipin Biosynthesis CL(18:1(9Z)/18:2(9Z,12Z)/16:0/20:5(5Z,8Z,11Z,14Z,17Z)) (SMP0214791)

Organism: Homo sapiens
Category: Metabolic

Summary
Cardiolipin (CL) is an important component of the inner mitochondrial membrane where it constitutes about 20% of the total lipid composition. It is essential for the optimal function of numerous enzymes that are involved in mitochondrial energy metabolism (Wikipedia). Cardiolipin biosynthesis occurs mainly in the mitochondria, but there also exists an alternative synthesis route for CDP-diacylglycerol that takes place in the endoplasmic reticulum. This second route may supplement this pathway. All membrane-localized enzymes are coloured dark green in the image. First, dihydroxyacetone phosphate (or glycerone phosphate) from glycolysis is used by the cytosolic enzyme glycerol-3-phosphate dehydrogenase [NAD(+)] to synthesize sn-glycerol 3-phosphate. Second, the mitochondrial outer membrane enzyme glycerol-3-phosphate acyltransferase esterifies an acyl-group to the sn-1 position of sn-glycerol 3-phosphate to form 1-acyl-sn-glycerol 3-phosphate (lysophosphatidic acid or LPA). Third, the enzyme 1-acyl-sn-glycerol-3-phosphate acyltransferase converts LPA into phosphatidic acid (PA or 1,2-diacyl-sn-glycerol 3-phosphate) by esterifying an acyl-group to the sn-2 position of the glycerol backbone. PA is then transferred to the inner mitochondrial membrane to continue cardiolipin synthesis. Fourth, magnesium-dependent phosphatidate cytidylyltransferase catalyzes the conversion of PA into CDP-diacylglycerol. Fifth, CDP-diacylglycerol--glycerol-3-phosphate 3-phosphatidyltransferase synthesizes phosphatidylglycerophosphate (PGP). Sixth, phosphatidylglycerophosphatase and protein-tyrosine phosphatase dephosphorylates PGP to form phosphatidylglycerol (PG). Last, cardiolipin synthase catalyzes the synthesis of cardiolipin by transferring a phosphatidyl group from a second CDP-diacylglycerol to PG. It requires a divalent metal cation cofactor.

Reactions among these elements
1. Dihydroxyacetone phosphate + NADH => Glycerol 3-phosphate + NAD; catalysed by Glycerol-3-phosphate dehydrogenase [NAD(+)], cytoplasmic (GPD1)
2. Oleoyl-CoA + Glycerol 3-phosphate => Coenzyme A + LysoPA(18:1(9Z)/0:0); catalysed by Glycerol-3-phosphate acyltransferase (GPAM), glycerol-3-phosphate acyltransferase
3. LysoPA(18:1(9Z)/0:0) + Linoleoyl-CoA => PA(18:1(9Z)/18:2(9Z,12Z)) + Coenzyme A; catalysed by 1-Acyl-sn-glycerol-3-phosphate acyltransferase epsilon (AGPAT5)
4. Cytidine triphosphate + PA(18:1(9Z)/18:2(9Z,12Z)) => Pyrophosphate + CDP-DG(18:1(9Z)/18:2(9Z,12Z)); catalysed by Phosphatidate cytidylyltransferase 2 (CDS2)
5. CDP-DG(18:1(9Z)/18:2(9Z,12Z)) + Glycerol 3-phosphate => PGP(18:1(9Z)/18:2(9Z,12Z)) + Cytidine monophosphate; catalysed by CDP-diacylglycerol--glycerol-3-phosphate 3-phosphatidyltransferase, mitochondrial (PGS1)

Proteins
Glycerol-3-phosphate dehydrogenase [NAD(+)], cytoplasmic (GPD1, P21695); 1-Acyl-sn-glycerol-3-phosphate acyltransferase epsilon (AGPAT5, Q9NUQ2); Phosphatidate cytidylyltransferase 2 (CDS2, O95674); CDP-diacylglycerol--glycerol-3-phosphate 3-phosphatidyltransferase, mitochondrial (PGS1, Q32NB8); Phosphatidylglycerophosphatase and protein-tyrosine phosphatase 1 (PTPMT1, Q8WUK0); Cardiolipin synthase (CRLS1, Q9UJA2); Glycerol-3-phosphate acyltransferase

Genes in the diagram
GPAM

Metabolites
CDP-DG(16:0/20:5(5Z,8Z,11Z,14Z,17Z)); CDP-DG(18:1(9Z)/18:2(9Z,12Z)); Coenzyme A; Cytidine monophosphate; Cytidine triphosphate; Dihydroxyacetone phosphate; Glycerol 3-phosphate; Hydrogen Ion; Linoleoyl-CoA; LysoPA(18:1(9Z)/0:0); NAD; NADH; Oleoyl-CoA; PA(18:1(9Z)/18:2(9Z,12Z)); PG(16:0/16:0); PGP(18:1(9Z)/18:2(9Z,12Z)); Phosphate; Pyrophosphate; Water

References
PMID 16678169, PMID 21173190, PMID 22409430, PMID 18238778, PMID 16460752, PMID 24549054, PMID 7772607, PMID 14702039, PMID 17974005